# Citrate cycle (TCA cycle) - Acinetobacter sp. NyZ410
KEGG pathway acny00020
Organism: Acinetobacter sp. NyZ410 (Prokaryotes > Bacteria > other Gammaproteobacteria > Acinetobacter)
Derived from the reference map by orthology, which does not show that the pathway is active here.
Only part of this genome's gene assignments is listed here.
Class: Metabolism > Carbohydrate metabolism

## Citrate cycle, second carbon oxidation, 2-oxoglutarate => oxaloacetate (module M00011, complete in this genome)
1) 2-Oxoglutarate + Enzyme N6-(lipoyl)lysine => [Dihydrolipoyllysine-residue succinyltransferase] S-succinyldihydrolipoyllysine. Reaction R00621 then R03316 or R01700.
2) [Dihydrolipoyllysine-residue succinyltransferase] S-succinyldihydrolipoyllysine <=> Succinyl-CoA + Enzyme N6-(dihydrolipoyl)lysine. Succinyl-CoA + Enzyme N6-(dihydrolipoyl)lysine <=> CoA + [Dihydrolipoyllysine-residue succinyltransferase] S-succinyldihydrolipoyllysine (R02570, EC 2.3.1.61). Catalysed by 2-oxoglutarate dehydrogenase E2 component (dihydrolipoamide succinyltransferase): odhB (MTO68_16860).
3) Enzyme N6-(dihydrolipoyl)lysine <=> Enzyme N6-(lipoyl)lysine. Enzyme N6-(dihydrolipoyl)lysine + NAD+ <=> Enzyme N6-(lipoyl)lysine + NADH + H+ (R07618, EC 1.8.1.4). Catalysed by dihydrolipoyl dehydrogenase: lpdA (MTO68_16855), lpdA (MTO68_17845).
4) Succinyl-CoA <=> Succinate. ATP + Succinate + CoA <=> ADP + Orthophosphate + Succinyl-CoA (R00405, EC 6.2.1.5). Catalysed by succinyl-CoA synthetase alpha subunit: sucD (MTO68_16845); succinyl-CoA synthetase beta subunit: sucC (MTO68_16850).
5) Succinate <=> Fumarate. Quinone + Succinate <=> Hydroquinone + Fumarate (R02164, EC 1.3.5.1). Catalysed by succinate dehydrogenase membrane anchor subunit: sdhD (MTO68_16885).
6) Fumarate <=> (S)-Malate. (S)-Malate <=> Fumarate + H2O (R01082, EC 4.2.1.2). Catalysed by fumarate hydratase, class II: fumC (MTO68_11295).
7) (S)-Malate => Oxaloacetate. Reaction R00342 or R00361.

## Further reactions
Acetyl-CoA + Oxaloacetate <=> Citrate. Citrate + CoA <=> Acetyl-CoA + H2O + Oxaloacetate (R00351, EC 2.3.3.1). Catalysed by citrate synthase: gltA (MTO68_16895).
Pyruvate + Thiamin diphosphate => 2-(alpha-Hydroxyethyl)thiamine diphosphate. Pyruvate + Thiamin diphosphate <=> 2-(alpha-Hydroxyethyl)thiamine diphosphate + CO2 (R00014, EC 1.2.4.1). Catalysed by pyruvate dehydrogenase E1 component: aceE (MTO68_00835).
2-(alpha-Hydroxyethyl)thiamine diphosphate + Enzyme N6-(lipoyl)lysine <=> [Dihydrolipoyllysine-residue acetyltransferase] S-acetyldihydrolipoyllysine + Thiamin diphosphate (R03270, EC 1.2.4.1). Catalysed by pyruvate dehydrogenase E1 component: aceE.

## Modules complete in this genome
Citrate cycle, first carbon oxidation, oxaloacetate => 2-oxoglutarate (M00010)
Citrate cycle, second carbon oxidation, 2-oxoglutarate => oxaloacetate (M00011)
